One subsystem of Arabidopsis_lyrata_SEED_model (dengxiao01/model_contorl), a genome-scale metabolic model of Arabidopsis lyrata: 5 reactions and 19 genes.
The model file names no subsystems; reactions are grouped by the subsystem or pathway that their identifiers have in BiGG, VMH, KEGG or MetaCyc, so a group may be only a fragment of its pathway.

reaction | equation | compartment | EC | gene rule | PMID
acyl coa transferase (c18:1(c9)) | ATP + CoA + Oleate -> PPi + AMP + H+ + cis-octadec-9-enoyl-coa | endoplasmic_Reticulum_0 | 6.2.1.3 | 489570 or 322371 or 476923 or 477894 or 935712 or 492484 or 474081 or 474909 or 352166 or 905775 | -
acyl coa transferase (c18:1(c9)) | ATP + CoA + Oleate -> PPi + AMP + H+ + cis-octadec-9-enoyl-coa | peroxisome_0 | 6.2.1.3 | 489570 or 322371 or 476923 or 477894 or 935712 or 492484 or 474081 or 474909 or 352166 or 905775 | -
RXN-7903 | O2 + Stearoyl-[acyl-carrier protein] + Reduced-ferredoxins <-> 2 H2O + O-(S-(9Z)-octadecenoylpantetheine-4'-phosphoryl)-L-serine residue + Oxidized-ferredoxins | stroma_0 | 1.14.19.2 | 941117 or 935283 or 488473 or 903064 or 477504 | -
oleoyl acyl carrier protein hydrolase d0 | H2O + H+ + O-(S-(9Z)-octadecenoylpantetheine-4'-phosphoryl)-L-serine residue <-> Oleate + ACP | stroma_0 | 3.1.2.14 | 919597 or 888084 or 480016 or 333029 | -
acyl coa transferase (c18:1(c9)) | ATP + CoA + Oleate -> PPi + AMP + H+ + cis-octadec-9-enoyl-coa | stroma_0 | 6.2.1.3 | 489570 or 322371 or 476923 or 477894 or 935712 or 492484 or 474081 or 474909 or 352166 or 905775 | -

Subsystem: oleate biosynthesis I (plants)